YL58 (AGStecher/OMM12-Resource): ceramide degradation by alpha-oxidation
Organism: Blautia producta
57 reactions and 2 genes.

reaction | equation | compartment | EC | gene rule | PMID
rxn00196_c0: 2,5-dioxopentanoate:NADP+ 5-oxidoreductase | H2O + NADP + 2,5-Dioxopentanoate ⇌ 2 H+ + 2-Oxoglutarate + NADPH | cytosol | 1.2.1.3, 1.1.1.70 | QQQ93628_1 or QQQ94016_1 | -
rxn00506_c0: Acetaldehyde:NAD+ oxidoreductase | H2O + NAD + Acetaldehyde → 2 H+ + NADH + Acetate | cytosol | 1.2.1.3, 1.1.1.70 | QQQ93628_1 or QQQ94016_1 | -
rxn00653_c0: 3-aminopropanal:NAD+ oxidoreductase | 2 H+ + NADH + beta-Alanine ⇌ H2O + NAD + 3-Aminopropanal | cytosol | 1.2.1.3, 1.1.1.70 | QQQ93628_1 or QQQ94016_1 | -
rxn00873_c0: Butanoate:CoA ligase (AMP-forming) | ATP + CoA + Butyrate → PPi + H+ + AMP + Butyryl-CoA | cytosol | 6.2.1.3 | - | -
rxn00947_c0: Palmitate:CoA ligase (AMP-forming) | ATP + CoA + Palmitate → PPi + H+ + AMP + Palmitoyl-CoA | cytosol | 6.2.1.3 | - | -
rxn01286_c0: D-Glyceraldehyde:NAD+ oxidoreductase | H2O + NAD + D-Glyceraldehyde → 2 H+ + NADH + Glycerate | cytosol | 1.2.1.3, 1.1.1.70 | QQQ93628_1 | -
rxn01459_c0: 4-Aminobutyraldehyde:NAD+ oxidoreductase | H2O + NADP + 4-Aminobutanal → 2 H+ + NADPH + GABA | cytosol | 1.2.1.3, 1.1.1.70 | QQQ93628_1 | -
rxn01851_c0: 4-aminobutanal:NAD+ 1-oxidoreductase | H2O + NAD + 4-Aminobutanal → 2 H+ + NADH + GABA | cytosol | 1.2.1.3, 1.1.1.70 | QQQ93628_1 or QQQ94016_1 | -
rxn01937_c0: Indole-3-acetaldehyde:NAD+ oxidoreductase | H2O + NAD + Indoleacetaldehyde ⇌ 2 H+ + NADH + Indoleacetate | cytosol | 1.2.1.3, 1.1.1.70 | QQQ93628_1 | -
rxn02106_c0: 2-Propyn-1-al:NAD+ oxidoreductase | H2O + NAD + 2-Propyn-1-al ⇌ 2 H+ + NADH + Propynoate | cytosol | 1.2.1.3, 1.1.1.70 | QQQ93628_1 | -
rxn02122_c0: D-Glucuronolactone:NAD+ oxidoreductase | 2 H2O + NAD + Glucurone → 3 H+ + NADH + D-Glucarate | cytosol | 1.2.1.3, 1.1.1.70 | QQQ93628_1 | -
rxn02350_c0: 4-Trimethylammoniobutanal:NAD+ 1-oxidoreductase | H2O + NAD + 4-Trimethylammoniobutanal ⇌ 2 H+ + NADH + gamma-butyrobetaine | cytosol | 1.2.1.3, 1.1.1.70 | QQQ93628_1 or QQQ94016_1 | -
rxn02364_c0: 3,4-Dihydroxyphenylacetaldehyde:NAD+ oxidoreductase | H2O + NAD + Protocatechuatealdehyde ⇌ 2 H+ + NADH + Homoprotocatechuate | cytosol | 1.2.1.3, 1.1.1.70 | QQQ93628_1 | -
rxn02729_c0: (S)-Methylmalonate semialdehyde:NAD+ oxidoreductase | H2O + NAD + 3-Oxo-2-methylpropanoate ⇌ 2 H+ + NADH + Methylmalonate | cytosol | 1.2.1.3, 1.1.1.70 | QQQ93628_1 | -
rxn02853_c0: Imidazole acetaldehyde:NAD+ oxidoreductase | H2O + NAD + Imidazole acetaldehyde ⇌ 2 H+ + NADH + 4-Imidazoleacetate | cytosol | 1.2.1.3, 1.1.1.70 | QQQ93628_1 | -
rxn03106_c0: 3alpha,7alpha-Dihydroxy-5beta-cholestan-26-al:NAD+ oxidoreductase | H2O + NAD + 3alpha,7alpha-Dihydroxy-5beta-cholestan-26-al ⇌ 2 H+ + NADH + 3alpha,7alpha-Dihydroxy-5beta-cholestanate | cytosol | 1.2.1.3, 1.1.1.70 | QQQ93628_1 | -
rxn03335_c0: 3,4-Dihydroxymandelaldehyde:NAD+ oxidoreductase | H2O + NAD + 3,4-Dihydroxymandelaldehyde ⇌ 2 H+ + NADH + Dihydroxymandelic acid | cytosol | 1.2.1.3, 1.1.1.70 | QQQ93628_1 or QQQ94016_1 | -
rxn03343_c0: 3-Methoxy-4-hydroxyphenylglycolaldehyde:NAD+ oxidoreductase | H2O + NAD + 3-Methoxy-4-hydroxyphenylglycolaldehyde ⇌ 2 H+ + NADH + Vanillylmandelic acid | cytosol | 1.2.1.3, 1.1.1.70 | QQQ93628_1 or QQQ94016_1 | -
rxn03354_c0: 5-Hydroxyindoleacetaldehyde:NAD+ oxidoreductase | H2O + NAD + 5-Hydroxyindoleacetaldehyde ⇌ 2 H+ + NADH + 5-Hydroxyindoleacetate | cytosol | 1.2.1.3, 1.1.1.70 | QQQ93628_1 | -
rxn03423_c0: N4-Acetylaminobutanal:NAD+ oxidoreductase | H2O + NAD + N4-Acetylaminobutanal ⇌ 2 H+ + NADH + 4-Acetamidobutanoate | cytosol | 1.2.1.3, 1.1.1.70 | QQQ93628_1 | -
rxn03598_c0: Chloroacetaldehyde:NAD+ oxidoreductase | H2O + NAD + 2-Chloroethanal ⇌ 2 H+ + NADH + Chloroacetic acid | cytosol | 1.2.1.3, 1.1.1.70 | QQQ93628_1 | -
rxn04234_c0: Aldehyde:NAD+ oxidoreductase | H2O + NAD + Perillaldehyde ⇌ 2 H+ + NADH + Perillic acid | cytosol | 1.2.1.3, 1.1.1.70 | QQQ93628_1 | -
rxn05247_c0: FACOAL140(ISO) | ATP + CoA + fa1 → PPi + AMP + fa1coa | cytosol | 6.2.1.3 | - | -
rxn05248_c0: FACOAL150(anteiso) | ATP + CoA + fa4 → PPi + AMP + fa4coa | cytosol | 6.2.1.3 | - | -
rxn05249_c0: FACOAL150(ISO) | ATP + CoA + fa3 → PPi + AMP + fa3coa | cytosol | 6.2.1.3 | - | -
rxn05250_c0: FACOAL160(ISO) | ATP + CoA + fa6 → PPi + AMP + fa6coa | cytosol | 6.2.1.3 | - | -
rxn05251_c0: FACOAL170(anteiso) | ATP + CoA + fa12 → PPi + AMP + fa12coa | cytosol | 6.2.1.3 | - | -
rxn05252_c0: FACOAL170(ISO) | ATP + CoA + fa11 → PPi + AMP + fa11coa | cytosol | 6.2.1.3 | - | -
rxn05736_c0: acyl-coenzyme A ligase | ATP + CoA + Myristic acid → PPi + H+ + AMP + Myristoyl-CoA | cytosol | 6.2.1.3 | - | -
rxn08448_c0: fatty-acid-CoA ligase (decanoate transport via vectoral Co-A coupling) | ATP [cytosol] + CoA [cytosol] + H+ [extracellular space] + Decanoate [extracellular space] → PPi [cytosol] + 2 H+ [cytosol] + AMP [cytosol] + Decanoyl-CoA [cytosol] | several | 6.2.1.3 | - | -
rxn08449_c0: fatty-acid-CoA ligase (dodecanoate transport via vectoral Co-A coupling) | ATP [cytosol] + CoA [cytosol] + H+ [extracellular space] + ddca [extracellular space] → PPi [cytosol] + 2 H+ [cytosol] + AMP [cytosol] + Lauroyl-CoA [cytosol] | several | 6.2.1.3 | - | -
rxn08450_c0: fatty-acid-CoA ligase (tetradecanoate transport via vectoral Co-A coupling) | ATP [cytosol] + CoA [cytosol] + H+ [extracellular space] + Myristic acid [extracellular space] → PPi [cytosol] + 2 H+ [cytosol] + AMP [cytosol] + Myristoyl-CoA [cytosol] | several | 6.2.1.3 | - | -
rxn08451_c0: fatty-acid-CoA ligase (tetradecenoate transport via vectoral Co-A coupling) | ATP [cytosol] + CoA [cytosol] + H+ [extracellular space] + tetradecenoate [extracellular space] → PPi [cytosol] + H+ [cytosol] + AMP [cytosol] + Tetradecenoyl-CoA [cytosol] | several | 6.2.1.3 | - | -
rxn08452_c0: fatty-acid-CoA ligase (hexadecanoate transport via vectoral Co-A coupling) | ATP [cytosol] + CoA [cytosol] + H+ [extracellular space] + Palmitate [extracellular space] → PPi [cytosol] + 2 H+ [cytosol] + AMP [cytosol] + Palmitoyl-CoA [cytosol] | several | 6.2.1.3 | - | -
rxn08453_c0: fatty-acid-CoA ligase (hexadecenoate transport via vectoral Co-A coupling) | ATP [cytosol] + CoA [cytosol] + H+ [extracellular space] + hexadecenoate [extracellular space] → PPi [cytosol] + H+ [cytosol] + AMP [cytosol] + Hexadecenoyl-CoA [cytosol] | several | 6.2.1.3 | - | -
rxn08454_c0: fatty-acid-CoA ligase (octadecanoate transport via vectoral Co-A coupling) | ATP [cytosol] + CoA [cytosol] + H+ [extracellular space] + ocdca [extracellular space] → PPi [cytosol] + 2 H+ [cytosol] + AMP [cytosol] + strcoa [cytosol] | several | 6.2.1.3 | - | -
rxn08455_c0: fatty-acid-CoA ligase (octadecenoate transport via vectoral Co-A coupling) | ATP [cytosol] + CoA [cytosol] + H+ [extracellular space] + octadecenoate [extracellular space] → PPi [cytosol] + H+ [cytosol] + AMP [cytosol] + Octadecenoyl-CoA [cytosol] | several | 6.2.1.3 | - | -
rxn08456_c0: fatty-acid-CoA ligase (hexanoate transport via vectoral Co-A coupling) | ATP [cytosol] + CoA [cytosol] + H+ [extracellular space] + Hexanoate [extracellular space] → PPi [cytosol] + 2 H+ [cytosol] + AMP [cytosol] + Hexanoyl-CoA [cytosol] | several | 6.2.1.3 | - | -
rxn08457_c0: fatty-acid-CoA ligase (octanoate transport via vectoral Co-A coupling) | ATP [cytosol] + CoA [cytosol] + H+ [extracellular space] + octanoate [extracellular space] → PPi [cytosol] + 2 H+ [cytosol] + AMP [cytosol] + Octanoyl-CoA [cytosol] | several | 6.2.1.3 | - | -
rxn09447_c0: fatty-acid--CoA ligase (octadecynoate) | ATP + CoA + octadecynoate → PPi + AMP + Octadecynoyl-CoA | cytosol | 6.2.1.3 | - | -
rxn09449_c0: acyl-coenzyme A ligase | ATP + CoA + ocdca → PPi + H+ + AMP + strcoa | cytosol | 6.2.1.3 | - | -
rxn09452_c0: acyl-coenzyme A ligase | ATP + CoA + ddca → PPi + H+ + AMP + Lauroyl-CoA | cytosol | 6.2.1.3 | - | -
rxn09453_c0: fatty-acid--CoA ligase (decanoate), peroxisomal | ATP + CoA + Decanoate → PPi + H+ + AMP + Decanoyl-CoA | cytosol | 6.2.1.3 | - | -
rxn09975_c0: 1-octanal dehydrogenase (NAD+) | H2O + NAD + octanal ⇌ 2 H+ + NADH + octanoate | cytosol | 1.2.1.3, 1.1.1.70 | QQQ93628_1 | -
rxn09444_c0: octanoyl-CoA ligase | ATP + CoA + octanoate → PPi + H+ + AMP + Octanoyl-CoA | cytosol | 6.2.1.3 | - | -
rxn19124_c0: fatty aldehyde dehydrogenase | H2O + NAD + 1-Octanal ⇌ 2 H+ + NADH + octanoate | cytosol | 1.2.1.3, 1.1.1.70 | QQQ93628_1 | -
rxn10019_c0: fatty-acid--CoA ligase (Iso-C16:1) | ATP + CoA + Fatty acid (Iso-C16:1) ⇌ PPi + H+ + AMP + Iso-C16:1 CoA | cytosol | 6.2.1.3 | - | -
rxn10020_c0: fatty-acid--CoA ligase (anteiso-C17:1) | ATP + CoA + Fatty acid (Anteiso-C17:1) ⇌ PPi + H+ + AMP + Anteiso-C17:1 CoA | cytosol | 6.2.1.3 | - | -
rxn10021_c0: fatty-acid--CoA ligase (Iso-C17:1) | ATP + CoA + Fatty acid (Iso-C17:1) ⇌ PPi + H+ + AMP + Iso-C17:1 CoA | cytosol | 6.2.1.3 | - | -
rxn10404_c0: fatty-acid--CoA ligase (Iso-C14:0) | ATP + CoA + fa1 → PPi + AMP + Iso-C14:0 CoA | cytosol | 6.2.1.3 | - | -
rxn10405_c0: fatty-acid--CoA ligase (anteiso-C15:0) | ATP + CoA + fa4 → PPi + AMP + Anteiso-C15:0 CoA | cytosol | 6.2.1.3 | - | -
rxn10406_c0: fatty-acid--CoA ligase (Iso-C15:0) | ATP + CoA + fa3 → PPi + AMP + Iso-C15:0 CoA | cytosol | 6.2.1.3 | - | -
rxn10407_c0: fatty-acid--CoA ligase (Iso-C16:0) | ATP + CoA + fa6 → PPi + AMP + Iso-C16:0 CoA | cytosol | 6.2.1.3 | - | -
rxn10409_c0: fatty-acid--CoA ligase (Iso-C17:0) | ATP + CoA + fa11 → PPi + AMP + Iso-C17:0 CoA | cytosol | 6.2.1.3 | - | -
rxn12282_c0: acyl coa transferase (c18:1(c9)) | ATP + CoA + Oleate → PPi + H+ + AMP + cis-octadec-9-enoyl-coa | cytosol | 6.2.1.3 | - | -
rxn33160_c0: 3-Butyn-1-al:NAD+ oxidoreductase | H2O + NAD + 3-Butyn-1-al ⇌ 2 H+ + NADH + 3-Butynoate | cytosol | 1.2.1.3, 1.1.1.70 | QQQ93628_1 | -
rxn38862_c0: ALDEHYDE DEHYDROGENASE | H2O + NAD + 2-Oxopropanal → 2 H+ + Pyruvate + NADH | cytosol | 1.2.1.3, 1.1.1.70 | QQQ93628_1 | -